Glycolysis / Gluconeogenesis in Parageobacillus toebii
Subsystem of Parageobacillus_toebii_MAG_02_testmultiplegenomes (TheMEMOLab/SalmonMicrobialGenomeAtlas_SMGA), a genome-scale metabolic model of Parageobacillus toebii. It holds 18 reactions and 28 genes.
The model file names no subsystems; reactions are grouped by the subsystem or pathway that their identifiers have in BiGG, VMH, KEGG or MetaCyc, so a group may be only a fragment of its pathway.

1. ATP oxaloacetate carboxy lyase transphosphorylatingphosphoenolpyruvate forming (R_rxn00247), EC 4.1.1.49
   ATP + Oxaloacetate => ADP + CO2 + Phosphoenolpyruvate  (cytosol)
   Genes: Parageobacillus_toebii_MAG_02__testmultiplegenomes.RAST.CDS.1709

2. ATP pyruvate 2 O phosphotransferase (R_rxn00148), EC 2.7.1.40
   H+ + ADP + Phosphoenolpyruvate => ATP + Pyruvate  (cytosol)
   Genes: Parageobacillus_toebii_MAG_02__testmultiplegenomes.RAST.CDS.2666 or Parageobacillus_toebii_MAG_02__testmultiplegenomes.RAST.CDS.3450

3. pyruvate thiamin diphosphate acetaldehydetransferase decarboxylating (R_rxn00011), EC 1.2.4.1, 2.2.1.6, 4.1.1.1
   H+ + Thiamine diphosphate + Pyruvate => CO2 + Hydroxy ethyl Thiamin diphosphate  (cytosol)
   Genes: (Parageobacillus_toebii_MAG_02__testmultiplegenomes.RAST.CDS.799 and Parageobacillus_toebii_MAG_02__testmultiplegenomes.RAST.CDS.800) or (Parageobacillus_toebii_MAG_02__testmultiplegenomes.RAST.CDS.2942 and Parageobacillus_toebii_MAG_02__testmultiplegenomes.RAST.CDS.2943)

4. R03270 (R_rxn02342), EC 1.2.4.1
   Hydroxy ethyl Thiamin diphosphate + Lipoamide => Thiamine diphosphate + S-Acetyldihydrolipoamide  (cytosol)
   Genes: Parageobacillus_toebii_MAG_02__testmultiplegenomes.RAST.CDS.2942 and Parageobacillus_toebii_MAG_02__testmultiplegenomes.RAST.CDS.2943

5. acetyl CoA enzyme N6 dihydrolipoyllysine S acetyltransferase (R_rxn01871), EC 2.3.1.12
   CoA + S-Acetyldihydrolipoamide => Acetyl-CoA + Dihydrolipoamide  (cytosol)
   Genes: Parageobacillus_toebii_MAG_02__testmultiplegenomes.RAST.CDS.2944

6. S Lactate NAD plus oxidoreductase (R_rxn00499), EC 1.1.1.27
   NAD+ + L-Lactate <=> H+ + Pyruvate + NADH  (cytosol)
   Genes: Parageobacillus_toebii_MAG_02__testmultiplegenomes.RAST.CDS.1044

7. 2 phospho D glycerate hydro lyase phosphoenolpyruvate forming (R_rxn00459), EC 4.2.1.11
   D-Glycerate 2-phosphate <=> H2O + Phosphoenolpyruvate  (cytosol)
   Genes: Parageobacillus_toebii_MAG_02__testmultiplegenomes.RAST.CDS.2126

8. ethanol NAD plus oxidoreductase (R_rxn00543), EC 1.1.1.1, 1.1.1.71
   NAD+ + Ethanol <=> H+ + NADH + Acetaldehyde  (cytosol)
   Genes: Parageobacillus_toebii_MAG_02__testmultiplegenomes.RAST.CDS.1099 or Parageobacillus_toebii_MAG_02__testmultiplegenomes.RAST.CDS.109 or Parageobacillus_toebii_MAG_02__testmultiplegenomes.RAST.CDS.206

9. Acetaldehyde NAD plus oxidoreductase (R_rxn00506), EC 1.2.1.3, 1.2.1.5
   H2O + NAD+ + Acetaldehyde => 2 H+ + NADH + Acetate  (cytosol)
   Genes: Parageobacillus_toebii_MAG_02__testmultiplegenomes.RAST.CDS.1098 or Parageobacillus_toebii_MAG_02__testmultiplegenomes.RAST.CDS.1208 or Parageobacillus_toebii_MAG_02__testmultiplegenomes.RAST.CDS.108

10. Acetate CoA ligase AMP forming (R_rxn00175), EC 6.2.1.1
   ATP + CoA + Acetate => H+ + Diphosphate + AMP + Acetyl-CoA  (cytosol)
   Genes: Parageobacillus_toebii_MAG_02__testmultiplegenomes.RAST.CDS.646 or Parageobacillus_toebii_MAG_02__testmultiplegenomes.RAST.CDS.3268

11. Acetaldehyde NADP plus oxidoreductase (R_rxn00507), EC 1.2.1.3, 1.2.1.4, 1.2.1.5
   H2O + NADP+ + Acetaldehyde => 2 H+ + NADPH + Acetate  (cytosol)
   Genes: Parageobacillus_toebii_MAG_02__testmultiplegenomes.RAST.CDS.2333 or Parageobacillus_toebii_MAG_02__testmultiplegenomes.RAST.CDS.1287 or Parageobacillus_toebii_MAG_02__testmultiplegenomes.RAST.CDS.228

12. alpha D Glucose 1 phosphate 1 6 phosphomutase (R_rxn00704), EC 5.4.2.2, 5.4.2.5
   D-Glucose 1-phosphate <=> D-Glucose 6-phosphate  (cytosol)
   Genes: Parageobacillus_toebii_MAG_02__testmultiplegenomes.RAST.CDS.1077

13. 2 Phospho D glycerate 2 3 phosphomutase (R_rxn01106), EC 5.4.2.1, 5.4.2.11, 5.4.2.12
   D-Glycerate 2-phosphate <=> 3-Phospho-D-glycerate  (cytosol)
   Genes: Parageobacillus_toebii_MAG_02__testmultiplegenomes.RAST.CDS.2125

14. ATP 3 phospho D glycerate 1 phosphotransferase (R_rxn01100), EC 2.7.2.3
   ATP + 3-Phospho-D-glycerate <=> ADP + 3-Phospho-D-glyceroyl phosphate  (cytosol)
   Genes: Parageobacillus_toebii_MAG_02__testmultiplegenomes.RAST.CDS.2123

15. D glyceraldehyde 3 phosphate NAD plus oxidoreductase phosphorylating (R_rxn00781), EC 1.2.1.12, 1.2.1.59
   Phosphate + NAD+ + Glyceraldehyde 3-phosphate <=> H+ + NADH + 3-Phospho-D-glyceroyl phosphate  (cytosol)
   Genes: Parageobacillus_toebii_MAG_02__testmultiplegenomes.RAST.CDS.2122

16. D glyceraldehyde 3 phosphate NADP plus oxidoreductase phosphorylating (R_rxn00782), EC 1.2.1.13, 1.2.1.59
   H+ + NADPH + 3-Phospho-D-glyceroyl phosphate => Phosphate + NADP+ + Glyceraldehyde 3-phosphate  (cytosol)
   Genes: Parageobacillus_toebii_MAG_02__testmultiplegenomes.RAST.CDS.225

17. D glyceraldehyde 3 phosphate aldose ketose isomerase (R_rxn00747), EC 5.3.1.1
   Glyceraldehyde 3-phosphate <=> Dihydroxyacetone phosphate  (cytosol)
   Genes: Parageobacillus_toebii_MAG_02__testmultiplegenomes.RAST.CDS.2124

18. beta D Glucose 6 phosphate ketol isomerase (R_rxn02380), EC 5.3.1.9
   Beta D glucose 6 phosphate <=> D-Fructose 6-phosphate  (cytosol)
   Genes: Parageobacillus_toebii_MAG_02__testmultiplegenomes.RAST.CDS.2626

Genes: Parageobacillus_toebii_MAG_02__testmultiplegenomes.RAST.CDS.799, Parageobacillus_toebii_MAG_02__testmultiplegenomes.RAST.CDS.800, Parageobacillus_toebii_MAG_02__testmultiplegenomes.RAST.CDS.2942, Parageobacillus_toebii_MAG_02__testmultiplegenomes.RAST.CDS.2943, Parageobacillus_toebii_MAG_02__testmultiplegenomes.RAST.CDS.2666, Parageobacillus_toebii_MAG_02__testmultiplegenomes.RAST.CDS.3450, Parageobacillus_toebii_MAG_02__testmultiplegenomes.RAST.CDS.646, Parageobacillus_toebii_MAG_02__testmultiplegenomes.RAST.CDS.3268, Parageobacillus_toebii_MAG_02__testmultiplegenomes.RAST.CDS.1709, Parageobacillus_toebii_MAG_02__testmultiplegenomes.RAST.CDS.2126, Parageobacillus_toebii_MAG_02__testmultiplegenomes.RAST.CDS.1044, Parageobacillus_toebii_MAG_02__testmultiplegenomes.RAST.CDS.1098, Parageobacillus_toebii_MAG_02__testmultiplegenomes.RAST.CDS.1208, Parageobacillus_toebii_MAG_02__testmultiplegenomes.RAST.CDS.108, Parageobacillus_toebii_MAG_02__testmultiplegenomes.RAST.CDS.2333, Parageobacillus_toebii_MAG_02__testmultiplegenomes.RAST.CDS.1287, Parageobacillus_toebii_MAG_02__testmultiplegenomes.RAST.CDS.228, Parageobacillus_toebii_MAG_02__testmultiplegenomes.RAST.CDS.1099, Parageobacillus_toebii_MAG_02__testmultiplegenomes.RAST.CDS.109, Parageobacillus_toebii_MAG_02__testmultiplegenomes.RAST.CDS.206, Parageobacillus_toebii_MAG_02__testmultiplegenomes.RAST.CDS.1077, Parageobacillus_toebii_MAG_02__testmultiplegenomes.RAST.CDS.2124, Parageobacillus_toebii_MAG_02__testmultiplegenomes.RAST.CDS.2122, Parageobacillus_toebii_MAG_02__testmultiplegenomes.RAST.CDS.225, Parageobacillus_toebii_MAG_02__testmultiplegenomes.RAST.CDS.2123, Parageobacillus_toebii_MAG_02__testmultiplegenomes.RAST.CDS.2125, Parageobacillus_toebii_MAG_02__testmultiplegenomes.RAST.CDS.2944, Parageobacillus_toebii_MAG_02__testmultiplegenomes.RAST.CDS.2626